Pantoea.dispersa_25_model (LanCong07/maize): Nucleotide Salvage Pathway
Organism: Pantoea dispersa
7 reactions and 1 gene.
The model file names no subsystems; reactions are grouped by the subsystem or pathway that their identifiers have in BiGG, VMH, KEGG or MetaCyc, so a group may be only a fragment of its pathway.

1. Adenylate cyclase, EC 4.6.1.1
   ATP -> CAMP + Diphosphate  (cytosol)
   Genes: bin1_fa_12
   Rhea 15389, 15390; KEGG R00089; MetaNetX MNXR95444

2. 3',5'-cyclic-nucleotide phosphodiesterase, EC 3.1.4.17, 3.1.4.53
   CAMP + H2O -> AMP + H+  (cytosol)
   Rhea 25277, 25278; KEGG R00191; MetaNetX MNXR95886

3. DTMP kinase, EC 2.7.4.12, 2.7.4.13, 2.7.4.9
   ATP + DTMP <-> ADP + DTDP  (cytosol)
   Rhea 13517, 13518; KEGG R02094; MetaNetX MNXR97804

4. Nucleoside-diphosphate kinase (ATP:dTDP), EC 2.7.4.6
   ATP + DTDP <-> ADP + DTTP  (cytosol)
   Rhea 27682, 27683; KEGG R02093; MetaNetX MNXR101937

5. Guanylate kinase (GMP:ATP), EC 2.7.4.8
   ATP + GMP <-> ADP + GDP  (cytosol)
   Rhea 20780, 20781; KEGG R00332; MetaNetX MNXR100144

6. Nucleoside-diphosphate kinase (ATP:UDP), EC 2.7.4.6
   ATP + UDP <-> ADP + UTP  (cytosol)
   Rhea 25098, 25099; KEGG R00156; MetaNetX MNXR101935

7. UMP kinase, EC 2.7.4.14, 2.7.4.22, 2.7.4.4
   ATP + UMP <-> ADP + UDP  (cytosol)
   Rhea 24400, 24401; KEGG R00158; MetaNetX MNXR105118